Glycolysis / Gluconeogenesis in an organism or community that the file does not name
Subsystem of Skeletal Muscle ['T1(81414)'] (ACabbia/tissueModels-distance), a genome-scale metabolic model of an organism or community that the file does not name. It holds 24 reactions and 50 genes.
The model file names no subsystems; reactions are grouped by the subsystem or pathway that their identifiers have in BiGG, VMH, KEGG or MetaCyc, so a group may be only a fragment of its pathway.

1. aldehyde dehydrogenase (acetylaldehyde, NAD), mitochondrial, EC 1.2.1.3, 1.2.1.5
   acetaldehyde + water + NAD(1-) → acetate + 2 proton + NADH(2-)  (mitochondrion)
   Genes: HGNC:404 or HGNC:407

2. catalase A, peroxisomal (ethanol), EC 1.11.1.6
   ethanol + hydrogen peroxide → acetaldehyde + 2 water  (peroxisome)
   Genes: HGNC:1516

3. enolase, EC 4.2.1.11
   2-phosphonato-D-glycerate(3-) ⇌ water + phosphoenolpyruvate  (cytoplasm)
   Genes: HGNC:3350 or HGNC:3354 or HGNC:3354 or HGNC:3353

4. pyruvate kinase, EC 2.7.1.40
   ADP(3-) + proton + phosphoenolpyruvate → ATP(4-) + pyruvate  (cytoplasm)
   Genes: HGNC:9021 or HGNC:9020 or HGNC:9021 or HGNC:9020 or HGNC:9021

5. hexokinase (D-glucose:ATP), EC 2.7.1.1, 2.7.1.2
   ATP(4-) + D-glucopyranose → ADP(3-) + D-glucopyranose 6-phosphate(2-) + proton  (cytoplasm)
   Genes: HGNC:23302 or HGNC:4195 or HGNC:4922 or HGNC:4923 or HGNC:4925

6. phosphoglycerate kinase, EC 2.7.2.3
   3-phosphonato-D-glycerate(3-) + ATP(4-) ⇌ 3-phosphonato-D-glyceroyl phosphate(4-) + ADP(3-)  (cytoplasm)
   Genes: HGNC:8896 or HGNC:8898

7. acylphosphatase, EC 3.6.1.7
   3-phosphonato-D-glyceroyl phosphate(4-) + water → 3-phosphonato-D-glycerate(3-) + proton + hydrogenphosphate  (cytoplasm)
   Genes: HGNC:179 or HGNC:180 or HGNC:21385

8. phosphoglycerate mutase, EC 5.4.2.1, 5.4.2.11, 5.4.2.12
   2-phosphonato-D-glycerate(3-) ⇌ 3-phosphonato-D-glycerate(3-)  (cytoplasm)
   Genes: HGNC:1093 or HGNC:8888 or HGNC:8889

9. Diphosphoglyceromutase, EC 5.4.2.4
   3-phosphonato-D-glyceroyl phosphate(4-) → 2,3-bisphosphonato-D-glycerate(5-) + proton  (cytoplasm)
   Genes: HGNC:1093 or HGNC:8888 or HGNC:8889

10. Diphosphoglycerate phosphatase
   2,3-bisphosphonato-D-glycerate(5-) + water → 3-phosphonato-D-glycerate(3-) + hydrogenphosphate  (cytoplasm)
   Genes: HGNC:1093 or HGNC:8888 or HGNC:8889

11. glyceraldehyde-3-phosphate dehydrogenase, EC 1.2.1.12, 1.2.1.59
   glyceraldehyde 3-phosphate(2-) + NAD(1-) + hydrogenphosphate ⇌ 3-phosphonato-D-glyceroyl phosphate(4-) + proton + NADH(2-)  (cytoplasm)
   Genes: HGNC:24864 or HGNC:4141

12. L-lactate dehydrogenase, EC 1.1.1.27
   (S)-lactate + NAD(1-) ⇌ proton + NADH(2-) + pyruvate  (cytoplasm)
   Genes: HGNC:21481 or HGNC:28335 or HGNC:30866 or (HGNC:6535 and HGNC:6541) or HGNC:6535 or HGNC:6541 or HGNC:6544

13. D-Glyceraldehyde:NAD+ oxidoreductase Glycerolipid metabolism EC:1.2.1.3
   D-glyceraldehyde + water + NAD(1-) ⇌ D-glycerate + 2 proton + NADH(2-)  (cytoplasm)
   Genes: HGNC:403 or HGNC:404 or HGNC:407 or HGNC:412 or HGNC:877

14. glucose-6-phosphate isomerase, EC 5.3.1.9
   D-glucopyranose 6-phosphate(2-) ⇌ D-fructose 6-phosphate(2-)  (cytoplasm)
   Genes: HGNC:4458

15. phosphofructokinase, EC 2.7.1.11
   ATP(4-) + D-fructose 6-phosphate(2-) → ADP(3-) + keto-D-fructose 1,6-bisphosphate + proton  (cytoplasm)
   Genes: HGNC:8878 or HGNC:8876 or (HGNC:8878 and HGNC:8876) or (HGNC:8878 and HGNC:8877) or HGNC:8877 or (HGNC:8878 and HGNC:8876) or HGNC:8876 or (HGNC:8876 and HGNC:8877) or (HGNC:8877 and HGNC:8876)

16. fructose-bisphosphate aldolase, EC 4.1.2.13
   keto-D-fructose 1,6-bisphosphate ⇌ glycerone phosphate(2-) + glyceraldehyde 3-phosphate(2-)  (cytoplasm)
   Genes: HGNC:414 or HGNC:417 or HGNC:418

17. triose-phosphate isomerase, EC 5.3.1.1
   glycerone phosphate(2-) ⇌ glyceraldehyde 3-phosphate(2-)  (cytoplasm)
   Genes: HGNC:12009

18. fructose-bisphosphatase, EC 3.1.3.11
   keto-D-fructose 1,6-bisphosphate + water → D-fructose 6-phosphate(2-) + hydrogenphosphate  (cytoplasm)
   Genes: HGNC:3606 or HGNC:3607

19. pyruvate dehydrogenase, EC 1.2.1, 1.2.1.51, 1.2.4.1
   coenzyme A(4-) + NAD(1-) + pyruvate → acetyl-CoA(4-) + carbon dioxide + NADH(2-)  (mitochondrion)
   Genes: (HGNC:21350 and HGNC:2896 and HGNC:2898 and HGNC:8806 and HGNC:8808) or (HGNC:21350 and HGNC:2896 and HGNC:2898 and HGNC:8807 and HGNC:8808)

20. (S)-Lactate:NAD+ oxidoreductase Glycolysis / Gluconeogenesis / Pyruvate metabolism EC:1.1.1.27
   (S)-lactate + NAD(1-) ⇌ proton + NADH(2-) + pyruvate  (peroxisome)
   Genes: HGNC:6535 or HGNC:6541

21. sn-Glycerol-3-phosphate:NAD+ 2-oxidoreductase Glycerophospholipid metabolism EC:1.1.1.8, EC 1.1.1.94
   sn-glycerol 3-phosphate(2-) + NAD(1-) ⇌ glycerone phosphate(2-) + proton + NADH(2-)  (peroxisome)
   Genes: HGNC:4455

22. Glycolysis / Glyconeogenesis EC:2.7.1.1
   D-glucopyranose + ITP(3-) → D-glucopyranose 6-phosphate(2-) + proton + IDP(3-)  (cytoplasm)
   Genes: HGNC:4195 or HGNC:4922 or HGNC:4923 or HGNC:4925

23. Glycolysis / Glyconeogenesis EC:2.7.1.1, EC 2.7.1.2
   dATP(4-) + D-glucopyranose → dADP(3-) + D-glucopyranose 6-phosphate(2-) + proton  (cytoplasm)
   Genes: HGNC:4195 or HGNC:4922 or HGNC:4923 or HGNC:4925

24. glycerol-3-phosphate dehydrogenase (FAD), mitochondrial, EC 1.1.99.5
   FAD [mitochondrion] + sn-glycerol 3-phosphate(2-) [cytoplasm] → glycerone phosphate(2-) [cytoplasm] + FADH2(2-) [mitochondrion]
   Genes: HGNC:4456